A KEGG organism pathway
Organism: Burkholderia sp. MS455 (Prokaryotes > Bacteria > Betaproteobacteria > Burkholderia)
Genes are placed on KEGG's reference pathway by orthology. The organism may not use every step.
Only part of this genome's gene assignments is listed here.

Reaction sequence 1 (genes listed for only part of it)
1. Sedoheptulose 7-phosphate => D-glycero-beta-D-manno-Heptose 7-phosphate. Reaction R05645.
2. D-glycero-beta-D-manno-Heptose 7-phosphate => D-glycero-beta-D-manno-Heptose 1,7-bisphosphate. Reaction R05646.
3. D-glycero-beta-D-manno-Heptose 1,7-bisphosphate => D-glycero-beta-D-manno-Heptose 1-phosphate. D-glycero-beta-D-manno-Heptose 1,7-bisphosphate + H2O <=> D-glycero-beta-D-manno-Heptose 1-phosphate + Orthophosphate (R05647, EC 3.1.3.82). Catalysed by D-glycero-D-manno-heptose 1,7-bisphosphate phosphatase: gmhB (FPJ27_34040).
4. D-glycero-beta-D-manno-Heptose 1-phosphate => ADP-D-glycero-beta-D-manno-heptose. ATP + D-glycero-beta-D-manno-Heptose 1-phosphate <=> Diphosphate + ADP-D-glycero-beta-D-manno-heptose (R05644, EC 2.7.7.70). Catalysed by D-glycero-beta-D-manno-heptose 1-phosphate adenylyltransferase: rfaE2 (FPJ27_35175).
5. ADP-D-glycero-beta-D-manno-heptose <=> ADP-L-glycero-beta-D-manno-heptose (R05176, EC 5.1.3.20). Catalysed by ADP-L-glycero-D-manno-heptose 6-epimerase: rfaD (FPJ27_24785).

Reaction sequence 2 (genes listed for only part of it)
1. D-Ribulose 5-phosphate <=> D-Arabinose 5-phosphate. Reaction R01530.
2. D-Arabinose 5-phosphate => 3-Deoxy-D-manno-octulosonate 8-phosphate. Reaction R03254.
3. 3-Deoxy-D-manno-octulosonate 8-phosphate => 3-Deoxy-D-manno-octulosonate. 3-Deoxy-D-manno-octulosonate 8-phosphate + H2O <=> 3-Deoxy-D-manno-octulosonate + Orthophosphate (R03350, EC 3.1.3.45). Catalysed by 3-deoxy-D-manno-octulosonate 8-phosphate phosphatase (KDO 8-P phosphatase): FPJ27_34495.
4. 3-Deoxy-D-manno-octulosonate => CMP-3-deoxy-D-manno-octulosonate. CTP + 3-Deoxy-D-manno-octulosonate <=> Diphosphate + CMP-3-deoxy-D-manno-octulosonate (R03351, EC 2.7.7.38). Catalysed by 3-deoxy-manno-octulosonate cytidylyltransferase (CMP-KDO synthetase): kdsB (FPJ27_33255).

Further reactions
* dTDP-glucose => dTDP-4-oxo-6-deoxy-D-glucose. dTDP-glucose <=> dTDP-4-oxo-6-deoxy-D-glucose + H2O (R06513, EC 4.2.1.46). Catalysed by dTDP-glucose 4,6-dehydratase: rfbB (FPJ27_03400), rfbB (FPJ27_23840).
* D-glycero-alpha-D-manno-Heptose 1,7-bisphosphate => D-glycero-alpha-D-manno-Heptose 1-phosphate. D-glycero-alpha-D-manno-Heptose 1,7-bisphosphate + H2O <=> D-glycero-alpha-D-manno-Heptose 1-phosphate + Orthophosphate (R09771, EC 3.1.3.83). Catalysed by D-glycero-D-manno-heptose 1,7-bisphosphate phosphatase: gmhB.
* GDP-mannose => GDP-4-dehydro-6-deoxy-D-mannose. GDP-mannose <=> GDP-4-dehydro-6-deoxy-D-mannose + H2O (R00888, EC 4.2.1.47). Catalysed by GDPmannose 4,6-dehydratase: gmd (FPJ27_09170), gmd (FPJ27_23895).
* D-Glucose 1-phosphate <=> UDP-glucose. UTP + D-Glucose 1-phosphate <=> Diphosphate + UDP-glucose (R00289, EC 2.7.7.9). Catalysed by UTP--glucose-1-phosphate uridylyltransferase: galU (FPJ27_09200), galU (FPJ27_27000).
* N-Acetyl-alpha-D-glucosamine 1-phosphate => UDP-N-acetyl-alpha-D-glucosamine. UTP + N-Acetyl-alpha-D-glucosamine 1-phosphate <=> Diphosphate + UDP-N-acetyl-alpha-D-glucosamine (R00416, EC 2.7.7.23). Catalysed by bifunctional UDP-N-acetylglucosamine pyrophosphorylase / glucosamine-1-phosphate N-acetyltransferase: glmU (FPJ27_35565).

The pathway described above: O-Antigen nucleotide sugar biosynthesis - Burkholderia sp. MS455
KEGG pathway buv00541
Class: Metabolism > Glycan biosynthesis and metabolism

Modules complete in this genome
* CMP-KDO biosynthesis, ribulose-5P => CMP-KDO (M00063)
* ADP-LDmanHep biosynthesis, sedoheptulose-7P => ADP-LDmanHep (M00064)
* dTDP-L-Rha biosynthesis, Glc-1P => dTDP-L-Rha (M00793)
* GDP-6-deoxy-Tal biosynthesis, GDP-Man => GDP-6-deoxy-Tal (M01019)
